Path2Models BMID000000142259: Aflatoxin biosynthesis
Organism: Edwardsiella tarda C07-087
1 reaction and 4 genes.
The model assigns no subsystems; reactions are grouped by the KEGG pathway of their KEGG reaction, so a group may be only a fragment of its pathway. Arrows are two-way because the pipeline did not curate directions.

1. Acetyl-CoA:carbon-dioxide ligase (ADP-forming), EC 6.4.1.2
   H(+) + malonyl-CoA(5-) + ADP + phosphate <=> acetyl-CoA(4-) + ATP + bicarbonate  (intracellular)
   Genes: ETAC_03640 or ETAC_11425 or ETAC_14995 or ETAC_15000

Genes: ETAC_03640, ETAC_11425, ETAC_14995, ETAC_15000